A KEGG organism pathway
Organism: Papaver somniferum (opium poppy) (Eukaryotes > Plants > Eudicots > Poppy family) (part 2 of 7)
The steps and any description are KEGG's general ones. This genome's genes are matched to them by orthology.

Reaction sequence 9:
(2) 1-(5-Phospho-D-ribosyl)-ATP <=> Phosphoribosyl-AMP. 1-(5-Phospho-D-ribosyl)-ATP + H2O <=> Phosphoribosyl-AMP + Diphosphate (R04035, EC 3.6.1.31). Catalysed by phosphoribosyl-AMP cyclohydrolase / phosphoribosyl-ATP pyrophosphohydrolase: 113271416, 113281309.
(3) Phosphoribosyl-AMP <=> 5-(5-Phospho-D-ribosylaminoformimino)-1-(5-phosphoribosyl)-imidazole-4-carboxamide. Phosphoribosyl-AMP + H2O <=> 5-(5-Phospho-D-ribosylaminoformimino)-1-(5-phosphoribosyl)-imidazole-4-carboxamide (R04037, EC 3.5.4.19). Catalysed by phosphoribosyl-AMP cyclohydrolase / phosphoribosyl-ATP pyrophosphohydrolase: 113271416, 113281309.
(4) 5-(5-Phospho-D-ribosylaminoformimino)-1-(5-phosphoribosyl)-imidazole-4-carboxamide <=> N-(5'-Phospho-D-1'-ribulosylformimino)-5-amino-1-(5''-phospho-D-ribosyl)-4-imidazolecarboxamide (R04640, EC 5.3.1.16). Catalysed by phosphoribosylformimino-5-aminoimidazole carboxamide ribotide isomerase: 113313433, 113322068.
(5) N-(5'-Phospho-D-1'-ribulosylformimino)-5-amino-1-(5''-phospho-D-ribosyl)-4-imidazolecarboxamide <=> D-erythro-1-(Imidazol-4-yl)glycerol 3-phosphate. N-(5'-Phospho-D-1'-ribulosylformimino)-5-amino-1-(5''-phospho-D-ribosyl)-4-imidazolecarboxamide + L-Glutamine <=> D-erythro-1-(Imidazol-4-yl)glycerol 3-phosphate + 1-(5'-Phosphoribosyl)-5-amino-4-imidazolecarboxamide + L-Glutamate (R04558, EC 4.3.2.10). Catalysed by imidazole glycerol-phosphate synthase: 113318733, 113349985.
(6) D-erythro-1-(Imidazol-4-yl)glycerol 3-phosphate <=> 3-(Imidazol-4-yl)-2-oxopropyl phosphate. D-erythro-1-(Imidazol-4-yl)glycerol 3-phosphate <=> 3-(Imidazol-4-yl)-2-oxopropyl phosphate + H2O (R03457, EC 4.2.1.19). Catalysed by imidazoleglycerol-phosphate dehydratase: 113317968, 113350088.
(7) 3-(Imidazol-4-yl)-2-oxopropyl phosphate <=> L-Histidinol phosphate. L-Histidinol phosphate + 2-Oxoglutarate <=> 3-(Imidazol-4-yl)-2-oxopropyl phosphate + L-Glutamate (R03243, EC 2.6.1.9). Catalysed by histidinol-phosphate aminotransferase: 113283205, 113296976.
(8) L-Histidinol phosphate <=> L-Histidinol. L-Histidinol phosphate + H2O <=> L-Histidinol + Orthophosphate (R03013, EC 3.1.3.15). Catalysed by inositol-phosphate phosphatase / L-galactose 1-phosphate phosphatase / histidinol-phosphatase: 113308035.
(9) L-Histidinol <=> L-Histidinal. L-Histidinol + NAD+ <=> L-Histidinal + NADH + H+ (R03012, EC 1.1.1.23). Catalysed by histidinol dehydrogenase: 113312606, 113324145, 113358546.
(10) L-Histidinal <=> L-Histidine. L-Histidinal + H2O + NAD+ <=> L-Histidine + NADH + H+ (R01163, EC 1.1.1.23). Catalysed by histidinol dehydrogenase: 113312606, 113324145, 113358546.

Reaction sequence 10:
(1) L-Glutamate <=> L-Glutamyl-tRNA(Glu). tRNA(Glu) + L-Glutamate + ATP <=> L-Glutamyl-tRNA(Glu) + Diphosphate + AMP (R05578, EC 6.1.1.17). Catalysed by glutamyl-tRNA synthetase: 113299338, 113318484, 113333042, 113346990, 113347096.
(2) L-Glutamyl-tRNA(Glu) <=> (S)-4-Amino-5-oxopentanoate. L-Glutamyl-tRNA(Glu) + NADPH + H+ <=> (S)-4-Amino-5-oxopentanoate + tRNA(Glu) + NADP+ (R04109, EC 1.2.1.70). Catalysed by glutamyl-tRNA reductase: 113313354, 113332996, 113347414.
(3) (S)-4-Amino-5-oxopentanoate <=> 5-Aminolevulinate. 5-Aminolevulinate <=> (S)-4-Amino-5-oxopentanoate (R02272, EC 5.4.3.8). Catalysed by glutamate-1-semialdehyde 2,1-aminomutase: 113271608, 113281093.
(4) 5-Aminolevulinate <=> Porphobilinogen. 2 5-Aminolevulinate <=> Porphobilinogen + 2 H2O (R00036, EC 4.2.1.24). Catalysed by porphobilinogen synthase: 113298034, 113302946, 113310933, 113325389.
(5) Porphobilinogen <=> Hydroxymethylbilane. 4 Porphobilinogen + H2O <=> Hydroxymethylbilane + 4 Ammonia (R00084, EC 2.5.1.61). Catalysed by hydroxymethylbilane synthase: 113280224, 113290029.
(6) Hydroxymethylbilane <=> Uroporphyrinogen III. Hydroxymethylbilane <=> Uroporphyrinogen III + H2O (R03165, EC 4.2.1.75). Catalysed by uroporphyrinogen-III synthase: 113289472, 113297294, 113297302.
(7) Uroporphyrinogen III <=> Coproporphyrinogen III. Uroporphyrinogen III <=> Coproporphyrinogen III + 4 CO2 (R03197, EC 4.1.1.37). Catalysed by uroporphyrinogen decarboxylase: 113299183, 113310709, 113322501, 113358403.
(8) Coproporphyrinogen III <=> Protoporphyrinogen IX. Coproporphyrinogen III + Oxygen <=> Protoporphyrinogen IX + 2 CO2 + 2 H2O (R03220, EC 1.3.3.3). Catalysed by coproporphyrinogen III oxidase: 113275690, 113281923, 113322730.
(9) Protoporphyrinogen IX <=> Protoporphyrin. Protoporphyrinogen IX + 3 Oxygen <=> Protoporphyrin + 3 Hydrogen peroxide (R03222, EC 1.3.3.4). Catalysed by protoporphyrinogen/coproporphyrinogen III oxidase: 113298086, 113333236, 113347067.
(10) Protoporphyrin <=> Heme. Protoporphyrin + Fe2+ <=> Heme + 2 H+ (R00310, EC 4.98.1.1). Catalysed by protoporphyrin/coproporphyrin ferrochelatase: 113284340, 113311629, 113347963, 113349397, 113355505.

Reaction sequence 11 (genes listed for only part of it):
(1) Chorismate <=> Isochorismate (R01717, EC 5.4.4.2). Catalysed by menaquinone-specific isochorismate synthase: 113317816, 113331460; isochorismate synthase / 2-succinyl-5-enolpyruvyl-6-hydroxy-3-cyclohexene-1-carboxylate synthase / 2-succinyl-6-hydroxy-2,4-cyclohexadiene-1-carboxylate synthase / o-succinylbenzoate synthase: 113275718, 113281895.
(2) Isochorismate <=> 2-Succinyl-5-enolpyruvyl-6-hydroxy-3-cyclohexene-1-carboxylate. Isochorismate + 2-Oxoglutarate <=> 2-Succinyl-5-enolpyruvyl-6-hydroxy-3-cyclohexene-1-carboxylate + CO2 (R08165, EC 2.2.1.9). Catalysed by isochorismate synthase / 2-succinyl-5-enolpyruvyl-6-hydroxy-3-cyclohexene-1-carboxylate synthase / 2-succinyl-6-hydroxy-2,4-cyclohexadiene-1-carboxylate synthase / o-succinylbenzoate synthase: 113275718, 113281895.
(3) 2-Succinyl-5-enolpyruvyl-6-hydroxy-3-cyclohexene-1-carboxylate <=> (1R,6R)-6-Hydroxy-2-succinylcyclohexa-2,4-diene-1-carboxylate. 2-Succinyl-5-enolpyruvyl-6-hydroxy-3-cyclohexene-1-carboxylate <=> (1R,6R)-6-Hydroxy-2-succinylcyclohexa-2,4-diene-1-carboxylate + Pyruvate (R08166, EC 4.2.99.20). Catalysed by isochorismate synthase / 2-succinyl-5-enolpyruvyl-6-hydroxy-3-cyclohexene-1-carboxylate synthase / 2-succinyl-6-hydroxy-2,4-cyclohexadiene-1-carboxylate synthase / o-succinylbenzoate synthase: 113275718, 113281895.
(4) (1R,6R)-6-Hydroxy-2-succinylcyclohexa-2,4-diene-1-carboxylate <=> 2-Succinylbenzoate. 2-Succinylbenzoate + H2O <=> (1R,6R)-6-Hydroxy-2-succinylcyclohexa-2,4-diene-1-carboxylate (R04031, EC 4.2.1.113). Catalysed by isochorismate synthase / 2-succinyl-5-enolpyruvyl-6-hydroxy-3-cyclohexene-1-carboxylate synthase / 2-succinyl-6-hydroxy-2,4-cyclohexadiene-1-carboxylate synthase / o-succinylbenzoate synthase: 113275718, 113281895.
(5) 2-Succinylbenzoate <=> 2-Succinylbenzoyl-CoA. ATP + 2-Succinylbenzoate + CoA <=> AMP + Diphosphate + 2-Succinylbenzoyl-CoA (R04030, EC 6.2.1.26). Catalysed by o-succinylbenzoate---CoA ligase: 113276283, 113312453.
(6) 2-Succinylbenzoyl-CoA <=> 1,4-Dihydroxy-2-naphthoyl-CoA. 2-Succinylbenzoyl-CoA <=> 1,4-Dihydroxy-2-naphthoyl-CoA + H2O (R07263, EC 4.1.3.36). Catalysed by naphthoate synthase: 113294836, 113311179, 113311995, 113312695, 113324423, 113336749, 113339487, 113339488, 113339490, 113357305, 113361944.
(7) 1,4-Dihydroxy-2-naphthoyl-CoA <=> 1,4-Dihydroxy-2-naphthoate. 1,4-Dihydroxy-2-naphthoyl-CoA + H2O <=> 1,4-Dihydroxy-2-naphthoate + CoA (R07262, EC 3.1.2.28). Catalysed by 1,4-dihydroxy-2-naphthoyl-CoA hydrolase: 113334874, 113358030.
(8) 1,4-Dihydroxy-2-naphthoate => 2-Carboxy-1,4-naphthoquinone. Reaction R12254. No gene is listed for this step.
(9) 2-Carboxy-1,4-naphthoquinone + Phytyl diphosphate <=> 2-Phytyl-1,4-naphthoquinone. Phytyl diphosphate + 2-Carboxy-1,4-naphthoquinone <=> 2-Phytyl-1,4-naphthoquinone + Diphosphate + CO2 (R12255, EC 2.5.1.130). Catalysed by 2-carboxy-1,4-naphthoquinone phytyltransferase: 113332100, 113347325.
(10) 2-Phytyl-1,4-naphthoquinone <=> Demethylphylloquinol. 2-Phytyl-1,4-naphthoquinone + NADPH + H+ <=> Demethylphylloquinol + NADP+ (R11061, EC 1.6.5.12). Catalysed by demethylphylloquinone reductase: 113346448, 113356398.
(11) Demethylphylloquinol <=> Phylloquinol. Demethylphylloquinol + S-Adenosyl-L-methionine <=> Phylloquinol + S-Adenosyl-L-homocysteine (R04994, EC 2.1.1.329). Catalysed by demethylphylloquinol methyltransferase: 113274264, 113279492.

Reaction sequence 12:
(1) GTP <=> 2,5-Diamino-6-(5-phospho-D-ribosylamino)pyrimidin-4(3H)-one. GTP + 4 H2O <=> Formate + 2,5-Diamino-6-(5-phospho-D-ribosylamino)pyrimidin-4(3H)-one + 2 Orthophosphate (R00425, EC 3.5.4.25). Catalysed by 3,4-dihydroxy 2-butanone 4-phosphate synthase / GTP cyclohydrolase II: 113285350, 113313614, 113329417, 113330569, 113331935, 113335188, 113339010, 113343033.
(2) 2,5-Diamino-6-(5-phospho-D-ribosylamino)pyrimidin-4(3H)-one <=> 5-Amino-6-(5'-phosphoribosylamino)uracil. 2,5-Diamino-6-(5-phospho-D-ribosylamino)pyrimidin-4(3H)-one + H2O <=> 5-Amino-6-(5'-phosphoribosylamino)uracil + Ammonia (R03459, EC 3.5.4.26). Catalysed by diaminohydroxyphosphoribosylaminopyrimidine deaminase / 5-amino-6-(5-phosphoribosylamino)uracil reductase: 113283952, 113304244, 113315180.
(3) 5-Amino-6-(5'-phosphoribosylamino)uracil <=> 5-Amino-6-(5'-phospho-D-ribitylamino)uracil. 5-Amino-6-(5'-phospho-D-ribitylamino)uracil + NADP+ <=> 5-Amino-6-(5'-phosphoribosylamino)uracil + NADPH + H+ (R03458, EC 1.1.1.193). Catalysed by diaminohydroxyphosphoribosylaminopyrimidine deaminase / 5-amino-6-(5-phosphoribosylamino)uracil reductase: 113283952, 113304244, 113315180.
(4) 5-Amino-6-(5'-phospho-D-ribitylamino)uracil <=> 5-Amino-6-(1-D-ribitylamino)uracil. 5-Amino-6-(5'-phospho-D-ribitylamino)uracil + H2O <=> 5-Amino-6-(1-D-ribitylamino)uracil + Orthophosphate (R07280, EC 3.1.3.104). Catalysed by FMN hydrolase / 5-amino-6-(5-phospho-D-ribitylamino)uracil phosphatase: 113358225; 5-amino-6-(5-phospho-D-ribitylamino)uracil phosphatase: 113274598, 113304236.
(5) New starting compound: D-Ribulose 5-phosphate <=> L-3,4-Dihydroxybutan-2-one 4-phosphate. D-Ribulose 5-phosphate <=> L-3,4-Dihydroxybutan-2-one 4-phosphate + Formate (R07281, EC 4.1.99.12). Catalysed by 3,4-dihydroxy 2-butanone 4-phosphate synthase / GTP cyclohydrolase II: 113285350, 113313614, 113329417, 113330569, 113331935, 113335188, 113339010, 113343033.
(6) 5-Amino-6-(1-D-ribitylamino)uracil + L-3,4-Dihydroxybutan-2-one 4-phosphate <=> 6,7-Dimethyl-8-(D-ribityl)lumazine. 5-Amino-6-(1-D-ribitylamino)uracil + L-3,4-Dihydroxybutan-2-one 4-phosphate <=> 6,7-Dimethyl-8-(D-ribityl)lumazine + 2 H2O + Orthophosphate (R04457, EC 2.5.1.78). Catalysed by 6,7-dimethyl-8-ribityllumazine synthase: 113320272, 113329487.
(7) 6,7-Dimethyl-8-(D-ribityl)lumazine <=> Riboflavin. 2 6,7-Dimethyl-8-(D-ribityl)lumazine <=> Riboflavin + 5-Amino-6-(1-D-ribitylamino)uracil (R00066, EC 2.5.1.9). Catalysed by riboflavin synthase: 113275044, 113287635, 113304643, 113306824.
(8) Riboflavin <=> FMN. ATP + Riboflavin <=> ADP + FMN (R00549, EC 2.7.1.26). Catalysed by riboflavin kinase: 113291727; riboflavin kinase / FMN hydrolase: 113280955, 113289056, 113291732, 113318980, 113348674.
(9) FMN <=> FAD. ATP + FMN <=> Diphosphate + FAD (R00161, EC 2.7.7.2). Catalysed by FAD synthetase: 113306870, 113356197.

Reaction sequence 13:
(1) D-Glyceraldehyde 3-phosphate + Pyruvate <=> 1-Deoxy-D-xylulose 5-phosphate. Pyruvate + D-Glyceraldehyde 3-phosphate <=> 1-Deoxy-D-xylulose 5-phosphate + CO2 (R05636, EC 2.2.1.7). Catalysed by 1-deoxy-D-xylulose-5-phosphate synthase: 113289417, 113297152, 113317928, 113341010, 113350185, 113355671.
(2) 1-Deoxy-D-xylulose 5-phosphate <=> 2-C-Methyl-D-erythritol 4-phosphate. 2-C-Methyl-D-erythritol 4-phosphate + NADP+ <=> 1-Deoxy-D-xylulose 5-phosphate + NADPH + H+ (R05688, EC 1.1.1.267). Catalysed by 1-deoxy-D-xylulose-5-phosphate reductoisomerase: 113340997, 113355796.
(3) 2-C-Methyl-D-erythritol 4-phosphate <=> 4-(Cytidine 5'-diphospho)-2-C-methyl-D-erythritol. 2-C-Methyl-D-erythritol 4-phosphate + CTP <=> 4-(Cytidine 5'-diphospho)-2-C-methyl-D-erythritol + Diphosphate (R05633, EC 2.7.7.60). Catalysed by 2-C-methyl-D-erythritol 4-phosphate cytidylyltransferase: 113347268.
(4) 4-(Cytidine 5'-diphospho)-2-C-methyl-D-erythritol <=> 2-Phospho-4-(cytidine 5'-diphospho)-2-C-methyl-D-erythritol. 4-(Cytidine 5'-diphospho)-2-C-methyl-D-erythritol + ATP <=> 2-Phospho-4-(cytidine 5'-diphospho)-2-C-methyl-D-erythritol + ADP (R05634, EC 2.7.1.148). Catalysed by 4-diphosphocytidyl-2-C-methyl-D-erythritol kinase: 113307890, 113322684.
(5) 2-Phospho-4-(cytidine 5'-diphospho)-2-C-methyl-D-erythritol <=> 2-C-Methyl-D-erythritol 2,4-cyclodiphosphate. 2-Phospho-4-(cytidine 5'-diphospho)-2-C-methyl-D-erythritol <=> 2-C-Methyl-D-erythritol 2,4-cyclodiphosphate + CMP (R05637, EC 4.6.1.12). Catalysed by 2-C-methyl-D-erythritol 2,4-cyclodiphosphate synthase: 113274654, 113304116, 113304194.
(6) 2-C-Methyl-D-erythritol 2,4-cyclodiphosphate <=> 1-Hydroxy-2-methyl-2-butenyl 4-diphosphate. 2-C-Methyl-D-erythritol 2,4-cyclodiphosphate + 2 Reduced ferredoxin <=> 1-Hydroxy-2-methyl-2-butenyl 4-diphosphate + H2O + 2 Oxidized ferredoxin (R08689, EC 1.17.7.1). Catalysed by (E)-4-hydroxy-3-methylbut-2-enyl-diphosphate synthase: 113309593, 113321708. Alternatively: 1-Hydroxy-2-methyl-2-butenyl 4-diphosphate + H2O + Oxidized flavodoxin <=> 2-C-Methyl-D-erythritol 2,4-cyclodiphosphate + Reduced flavodoxin (R10859, EC 1.17.7.3). Catalysed by (E)-4-hydroxy-3-methylbut-2-enyl-diphosphate synthase: 113309593, 113321708.
(7) 1-Hydroxy-2-methyl-2-butenyl 4-diphosphate <=> Isopentenyl diphosphate. 1-Hydroxy-2-methyl-2-butenyl 4-diphosphate + 2 Reduced ferredoxin + 2 H+ <=> Isopentenyl diphosphate + 2 Oxidized ferredoxin + H2O (R05884, EC 1.17.7.4). Catalysed by 4-hydroxy-3-methylbut-2-en-1-yl diphosphate reductase: 113330580, 113357100.
(8) Isopentenyl diphosphate <=> Dimethylallyl diphosphate (R01123, EC 5.3.3.2). Catalysed by isopentenyl-diphosphate Delta-isomerase: 113283948, 113315229, 113334747, 113358214.

Reaction sequence 14:
(1) (S)-Reticuline <=> 1,2-Dehydroreticuline. (S)-Reticuline + [Reduced NADPH---hemoprotein reductase] + Oxygen <=> 1,2-Dehydroreticuline + [Oxidized NADPH---hemoprotein reductase] + 2 H2O (R03833, EC 1.14.19.54). Catalysed by 1,2-dehydroreticuline synthase/reductase: 113322712.
(2) 1,2-Dehydroreticuline <=> (R)-Reticuline. (R)-Reticuline + NADP+ <=> 1,2-Dehydroreticuline + NADPH (R04695, EC 1.5.1.27). Catalysed by 1,2-dehydroreticuline synthase/reductase: 113322712.
(3) (R)-Reticuline <=> Salutaridine. (R)-Reticuline + [Reduced NADPH---hemoprotein reductase] + Oxygen <=> Salutaridine + [Oxidized NADPH---hemoprotein reductase] + 2 H2O (R04696, EC 1.14.19.67). Catalysed by salutaridine synthase: 113321914, 113339274.
(4) Salutaridine <=> Salutaridinol. Salutaridinol + NADP+ <=> Salutaridine + NADPH + H+ (R04697, EC 1.1.1.248). Catalysed by salutaridine reductase (NADPH): 113322262, 113340174.
(5) Salutaridinol <=> 7-O-Acetylsalutaridinol. Acetyl-CoA + Salutaridinol <=> CoA + 7-O-Acetylsalutaridinol (R04723, EC 2.3.1.150). Catalysed by salutaridinol 7-O-acetyltransferase: 113321357, 113340083.
(6) 7-O-Acetylsalutaridinol <=> Thebaine. 7-O-Acetylsalutaridinol <=> Thebaine + Acetate (R04769, EC 4.2.99.24). Catalysed by thebaine synthase: 113322169, 113340172.
(7) Thebaine <=> Oripavine. Thebaine + 2-Oxoglutarate + Oxygen <=> Oripavine + Formaldehyde + Succinate + CO2 (R05127, EC 1.14.11.32). Catalysed by codeine 3-O-demethylase: 113311621, 113311630, 113311635.
(8) Oripavine <=> Morphinone. Oripavine + 2-Oxoglutarate + Oxygen <=> Morphinone + Formaldehyde + Succinate + CO2 (R03698, EC 1.14.11.31). Catalysed by thebaine 6-O-demethylase: 113272570, 113347785, 113347786, 113347787, 113347789, 113347790.
(9) Morphinone <=> Morphine. Morphine + NADP+ <=> Morphinone + NADPH + H+ (R03592, EC 1.1.1.247). Catalysed by codeinone reductase: 113293958, 113294469, 113328200, 113328201.

Reaction sequence 15:
(1) L-Aspartate <=> 4-Phospho-L-aspartate. ATP + L-Aspartate <=> ADP + 4-Phospho-L-aspartate (R00480, EC 2.7.2.4). Catalysed by aspartate kinase: 113271586, 113281164; bifunctional aspartokinase / homoserine dehydrogenase 1: 113283419, 113356609.
(2) 4-Phospho-L-aspartate <=> L-Aspartate 4-semialdehyde. L-Aspartate 4-semialdehyde + Orthophosphate + NADP+ <=> 4-Phospho-L-aspartate + NADPH + H+ (R02291, EC 1.2.1.11). Catalysed by aspartate-semialdehyde dehydrogenase: 113286742, 113335221, 113336911.
(3) L-Aspartate 4-semialdehyde <=> (2S,4S)-4-Hydroxy-2,3,4,5-tetrahydrodipicolinate. L-Aspartate 4-semialdehyde + Pyruvate <=> (2S,4S)-4-Hydroxy-2,3,4,5-tetrahydrodipicolinate + H2O (R10147, EC 4.3.3.7). Catalysed by 4-hydroxy-tetrahydrodipicolinate synthase: 113275088, 113304708.
(4) (2S,4S)-4-Hydroxy-2,3,4,5-tetrahydrodipicolinate <=> 2,3,4,5-Tetrahydrodipicolinate. 2,3,4,5-Tetrahydrodipicolinate + NAD+ + H2O <=> (2S,4S)-4-Hydroxy-2,3,4,5-tetrahydrodipicolinate + NADH + H+ (R04198, EC 1.17.1.8). Catalysed by 4-hydroxy-tetrahydrodipicolinate reductase: 113287279, 113294950, 113313542, 113323122. Alternatively: 2,3,4,5-Tetrahydrodipicolinate + NADP+ + H2O <=> (2S,4S)-4-Hydroxy-2,3,4,5-tetrahydrodipicolinate + NADPH + H+ (R04199, EC 1.17.1.8). Catalysed by 4-hydroxy-tetrahydrodipicolinate reductase: 113287279, 113294950, 113313542, 113323122.
(5) 2,3,4,5-Tetrahydrodipicolinate <=> LL-2,6-Diaminoheptanedioate. LL-2,6-Diaminoheptanedioate + 2-Oxoglutarate <=> 2,3,4,5-Tetrahydrodipicolinate + L-Glutamate + H2O (R07613, EC 2.6.1.83). Catalysed by LL-diaminopimelate aminotransferase: 113286937, 113297874, 113326746, 113342075.
(6) LL-2,6-Diaminoheptanedioate <=> meso-2,6-Diaminoheptanedioate (R02735, EC 5.1.1.7). Catalysed by diaminopimelate epimerase: 113308237, 113320549.
(7) meso-2,6-Diaminoheptanedioate <=> L-Lysine. meso-2,6-Diaminoheptanedioate <=> L-Lysine + CO2 (R00451, EC 4.1.1.20). Catalysed by diaminopimelate decarboxylase: 113307582, 113322299.

Reaction sequence 16:
(1) D-Fructose 6-phosphate <=> D-Mannose 6-phosphate. D-Mannose 6-phosphate <=> D-Fructose 6-phosphate (R00772, EC 5.3.1.8). Catalysed by mannose-6-phosphate isomerase: 113275385, 113282235, 113299439, 113302736.
(2) D-Mannose 6-phosphate <=> D-Mannose 1-phosphate (R01818, EC 5.4.2.8). Catalysed by phosphomannomutase: 113274913, 113304454.
(3) D-Mannose 1-phosphate <=> GDP-mannose. GTP + D-Mannose 1-phosphate <=> Diphosphate + GDP-mannose (R00885, EC 2.7.7.13). Catalysed by mannose-1-phosphate guanylyltransferase: 113309766, 113313624, 113318579, 113322568, 113334137, 113343771, 113344683.
(4) GDP-mannose <=> GDP-L-galactose (R00889, EC 5.1.3.18). Catalysed by GDP-D-mannose 3', 5'-epimerase: 113318033, 113350016, 113360896.
(5) GDP-L-galactose <=> beta-L-Galactose 1-phosphate. GDP-L-galactose + D-Mannose 1-phosphate <=> beta-L-Galactose 1-phosphate + GDP-mannose (R07678, EC 2.7.7.69). Catalysed by GDP-L-galactose phosphorylase: 113275533, 113282078, 113288020, 113303517.
(6) beta-L-Galactose 1-phosphate <=> L-Galactose. beta-L-Galactose 1-phosphate + H2O <=> L-Galactose + Orthophosphate (R07674, EC 3.1.3.93). Catalysed by inositol-phosphate phosphatase / L-galactose 1-phosphate phosphatase: 113288098, 113302809; inositol-phosphate phosphatase / L-galactose 1-phosphate phosphatase / histidinol-phosphatase: 113308035.
(7) L-Galactose <=> L-Galactono-1,4-lactone. L-Galactose + NAD+ <=> L-Galactono-1,4-lactone + NADH + H+ (R07675, EC 1.1.1.316). Catalysed by L-galactose dehydrogenase: 113333373, 113347404.
(8) L-Galactono-1,4-lactone <=> Ascorbate. L-Galactono-1,4-lactone + 2 Ferricytochrome c <=> Ascorbate + 2 Ferrocytochrome c + 2 H+ (R00640, EC 1.3.2.3). Catalysed by L-galactono-1,4-lactone dehydrogenase: 113322103.

Reaction sequence 17:
(1) Geranylgeranyl diphosphate <=> ent-Copalyl diphosphate (R02068, EC 5.5.1.13). Catalysed by ent-copalyl diphosphate synthase: 113350098, 113350926.
(2) ent-Copalyl diphosphate <=> ent-Kaurene. ent-Copalyl diphosphate <=> ent-Kaurene + Diphosphate (R05092, EC 4.2.3.19). Catalysed by ent-kaurene synthase: 113336662.
(3) ent-Kaurene <=> Kaur-16-en-18-ol. ent-Kaurene + [Reduced NADPH---hemoprotein reductase] + Oxygen <=> Kaur-16-en-18-ol + [Oxidized NADPH---hemoprotein reductase] + H2O (R06291, EC 1.14.14.86). Catalysed by ent-kaurene oxidase: 113286201, 113294049, 113294437, 113330131, 113337380, 113345845.
(4) Kaur-16-en-18-ol <=> Kaur-16-en-18-al. Kaur-16-en-18-ol + [Reduced NADPH---hemoprotein reductase] + Oxygen <=> Kaur-16-en-18-al + [Oxidized NADPH---hemoprotein reductase] + 2 H2O (R06292, EC 1.14.14.86). Catalysed by ent-kaurene oxidase: 113286201, 113294049, 113294437, 113330131, 113337380, 113345845.
(5) Kaur-16-en-18-al <=> Kaur-16-en-18-oic acid. Kaur-16-en-18-al + [Reduced NADPH---hemoprotein reductase] + Oxygen <=> Kaur-16-en-18-oic acid + [Oxidized NADPH---hemoprotein reductase] + H2O (R06293, EC 1.14.14.86). Catalysed by ent-kaurene oxidase: 113286201, 113294049, 113294437, 113330131, 113337380, 113345845.
(6) Kaur-16-en-18-oic acid <=> ent-7alpha-Hydroxykaur-16-en-19-oic acid. Kaur-16-en-18-oic acid + [Reduced NADPH---hemoprotein reductase] + Oxygen <=> ent-7alpha-Hydroxykaur-16-en-19-oic acid + [Oxidized NADPH---hemoprotein reductase] + H2O (R06294, EC 1.14.14.107). Catalysed by ent-kaurenoic acid monooxygenase: 113348949.
(7) ent-7alpha-Hydroxykaur-16-en-19-oic acid <=> Gibberellin A12 aldehyde. ent-7alpha-Hydroxykaur-16-en-19-oic acid + [Reduced NADPH---hemoprotein reductase] + Oxygen <=> Gibberellin A12 aldehyde + [Oxidized NADPH---hemoprotein reductase] + 2 H2O (R06295, EC 1.14.14.107). Catalysed by ent-kaurenoic acid monooxygenase: 113348949.
(8) Gibberellin A12 aldehyde <=> Gibberellin A12. Gibberellin A12 aldehyde + [Reduced NADPH---hemoprotein reductase] + Oxygen <=> Gibberellin A12 + [Oxidized NADPH---hemoprotein reductase] + H2O (R06297, EC 1.14.14.107). Catalysed by ent-kaurenoic acid monooxygenase: 113348949.

Reaction sequence 18:
(1) Gibberellin A12 <=> Gibberellin A15 open lactone. Gibberellin A12 + 2-Oxoglutarate + Oxygen <=> Gibberellin A15 open lactone + Succinate + CO2 (R06322, EC 1.14.11.12). Catalysed by gibberellin-44 dioxygenase: 113275009, 113302260, 113346195, 113361330.
(2) Gibberellin A15 open lactone <=> Gibberellin A24. Gibberellin A15 open lactone + 2-Oxoglutarate + Oxygen <=> Gibberellin A24 + Succinate + CO2 + H2O (R06323, EC 1.14.11.12). Catalysed by gibberellin-44 dioxygenase: 113275009, 113302260, 113346195, 113361330.
(3) Gibberellin A24 <=> Gibberellin A9. Gibberellin A24 <=> Gibberellin A9 + CO2 (R06326, EC 1.14.11.12). Catalysed by gibberellin-44 dioxygenase: 113275009, 113302260, 113346195, 113361330.
(4) Gibberellin A9 <=> Gibberellin A4. Gibberellin A9 + 2-Oxoglutarate + Oxygen <=> Gibberellin A4 + Succinate + CO2 (R06336, EC 1.14.11.15). Catalysed by gibberellin 3beta-dioxygenase: 113293428, 113299687, 113302481, 113303547, 113308583.
(5) New starting compound: Gibberellin A53 <=> Gibberellin A44 diacid. Gibberellin A53 + 2-Oxoglutarate + Oxygen <=> Gibberellin A44 diacid + Succinate + CO2 (R05097, EC 1.14.11.12). Catalysed by gibberellin-44 dioxygenase: 113275009, 113302260, 113346195, 113361330.
(6) Gibberellin A44 diacid <=> Gibberellin A19. Gibberellin A44 diacid + 2-Oxoglutarate + Oxygen <=> Gibberellin A19 + Succinate + CO2 + H2O (R03806, EC 1.14.11.12). Catalysed by gibberellin-44 dioxygenase: 113275009, 113302260, 113346195, 113361330.
(7) Gibberellin A19 <=> Gibberellin A20. Gibberellin A19 + 2 2-Oxoglutarate + 2 Oxygen <=> Gibberellin A20 + 3 CO2 + 2 Succinate + H2O (R03807, EC 1.14.11.12). Catalysed by gibberellin-44 dioxygenase: 113275009, 113302260, 113346195, 113361330.
(8) Gibberellin A20 <=> Gibberellin A1. Gibberellin A20 + 2-Oxoglutarate + Oxygen <=> Gibberellin A1 + Succinate + CO2 (R03009, EC 1.14.11.15). Catalysed by gibberellin 3beta-dioxygenase: 113293428, 113299687, 113302481, 113303547, 113308583.

Reaction sequence 19:
(1) Phosphoenolpyruvate + D-Erythrose 4-phosphate <=> 2-Dehydro-3-deoxy-D-arabino-heptonate 7-phosphate. Phosphoenolpyruvate + D-Erythrose 4-phosphate + H2O <=> 2-Dehydro-3-deoxy-D-arabino-heptonate 7-phosphate + Orthophosphate (R01826, EC 2.5.1.54). Catalysed by 3-deoxy-7-phosphoheptulonate synthase: 113286767, 113321897, 113329959, 113331749, 113336014, 113347328.
(2) 2-Dehydro-3-deoxy-D-arabino-heptonate 7-phosphate <=> 3-Dehydroquinate. 2-Dehydro-3-deoxy-D-arabino-heptonate 7-phosphate <=> 3-Dehydroquinate + Orthophosphate (R03083, EC 4.2.3.4). Catalysed by 3-dehydroquinate synthase: 113288944, 113290933.
(3) 3-Dehydroquinate <=> 3-Dehydroshikimate. 3-Dehydroquinate <=> 3-Dehydroshikimate + H2O (R03084, EC 4.2.1.10). Catalysed by 3-dehydroquinate dehydratase / shikimate dehydrogenase: 113274566, 113299622, 113304247, 113325382, 113325398, 113329154.
(4) 3-Dehydroshikimate <=> Shikimate. Shikimate + NADP+ <=> 3-Dehydroshikimate + NADPH + H+ (R02413, EC 1.1.1.25). Catalysed by 3-dehydroquinate dehydratase / shikimate dehydrogenase: 113274566, 113299622, 113304247, 113325382, 113325398, 113329154.
(5) Shikimate <=> Shikimate 3-phosphate. ATP + Shikimate <=> ADP + Shikimate 3-phosphate (R02412, EC 2.7.1.71). Catalysed by shikimate kinase: 113282643, 113287023, 113347448, 113357258, 113360681.
(6) Shikimate 3-phosphate <=> 5-O-(1-Carboxyvinyl)-3-phosphoshikimate. Phosphoenolpyruvate + Shikimate 3-phosphate <=> Orthophosphate + 5-O-(1-Carboxyvinyl)-3-phosphoshikimate (R03460, EC 2.5.1.19). Catalysed by 3-phosphoshikimate 1-carboxyvinyltransferase: 113272385, 113304907, 113317662.
(7) 5-O-(1-Carboxyvinyl)-3-phosphoshikimate <=> Chorismate. 5-O-(1-Carboxyvinyl)-3-phosphoshikimate <=> Chorismate + Orthophosphate (R01714, EC 4.2.3.5). Catalysed by chorismate synthase: 113298568, 113310062.

Reaction sequence 20 (genes listed for only part of it):
(1) Campesterol <=> 22alpha-Hydroxy-campesterol. Campesterol + Oxygen + [Reduced NADPH---hemoprotein reductase] <=> 22alpha-Hydroxy-campesterol + [Oxidized NADPH---hemoprotein reductase] + H2O (R07445, EC 1.14.14.178). Catalysed by steroid 22S-hydroxylase: 113289235, 113293814; steroid 22S-hydroxylase: 113273094, 113285824, 113301538.
(2) 22alpha-Hydroxy-campesterol <=> (22S)-22-Hydroxycampest-4-en-3-one. 22alpha-Hydroxy-campesterol + [Reduced NADPH---hemoprotein reductase] + Oxygen <=> (22S)-22-Hydroxycampest-4-en-3-one + [Oxidized NADPH---hemoprotein reductase] + 2 H2O (R07446, EC 1.14.19.79). Catalysed by 3beta,22alpha-dihydroxysteroid 3-dehydrogenase: 113313306, 113314280, 113323522, 113338994.
(3) (22S)-22-Hydroxycampest-4-en-3-one <=> 22alpha-Hydroxy-5alpha-campestan-3-one. (22S)-22-Hydroxycampest-4-en-3-one + NADPH + H+ <=> 22alpha-Hydroxy-5alpha-campestan-3-one + NADP+ (R07447, EC 1.3.1.22). Catalysed by steroid 5-alpha-reductase: 113296572, 113319327.
(4) 22alpha-Hydroxy-5alpha-campestan-3-one <=> 3-Dehydro-6-deoxoteasterone. 22alpha-Hydroxy-5alpha-campestan-3-one + [Reduced NADPH---hemoprotein reductase] + Oxygen <=> 3-Dehydro-6-deoxoteasterone + [Oxidized NADPH---hemoprotein reductase] + H2O (R07791, EC 1.14.14.147). Catalysed by 3-epi-6-deoxocathasterone 23-monooxygenase: 113288714, 113288788; 3-epi-6-deoxocathasterone 23-monooxygenase: 113347873, 113349511.
(5) 3-Dehydro-6-deoxoteasterone => 6-Deoxotyphasterol. Reaction R07473. No gene is listed for this step.
(6) 6-Deoxotyphasterol <=> 6-Deoxocastasterone. 6-Deoxotyphasterol + NADPH + H+ + Oxygen <=> 6-Deoxocastasterone + NADP+ + H2O (R07474, EC 1.14.-.-). Catalysed by typhasterol/6-deoxotyphasterol 2alpha-hydroxylase: 113326545, 113340293.
(7) 6-Deoxocastasterone <=> 6alpha-Hydroxycastasterone. 6-Deoxocastasterone + Oxygen + [Reduced NADPH---hemoprotein reductase] <=> 6alpha-Hydroxycastasterone + H2O + [Oxidized NADPH---hemoprotein reductase] (R07450, EC 1.14.14.179). Catalysed by brassinosteroid 6-oxygenase: 113275767, 113281843.
(8) 6alpha-Hydroxycastasterone <=> Castasterone. 6alpha-Hydroxycastasterone + Oxygen + [Reduced NADPH---hemoprotein reductase] <=> Castasterone + 2 H2O + [Oxidized NADPH---hemoprotein reductase] (R07451, EC 1.14.14.179). Catalysed by brassinosteroid 6-oxygenase: 113275767, 113281843.

Reaction sequence 21:
(1) Acetyl-CoA <=> Acetoacetyl-CoA. 2 Acetyl-CoA <=> CoA + Acetoacetyl-CoA (R00238, EC 2.3.1.16, 2.3.1.9). Catalysed by acetyl-CoA C-acetyltransferase: 113288169, 113297800, 113301412, 113302006; acetyl-CoA acyltransferase 1: 113318051, 113331449.
(2) Acetoacetyl-CoA + Acetyl-CoA <=> (S)-3-Hydroxy-3-methylglutaryl-CoA. (S)-3-Hydroxy-3-methylglutaryl-CoA + CoA <=> Acetyl-CoA + H2O + Acetoacetyl-CoA (R01978, EC 2.3.3.10). Catalysed by hydroxymethylglutaryl-CoA synthase: 113274827, 113304324.
(3) (S)-3-Hydroxy-3-methylglutaryl-CoA <=> (R)-Mevalonate. (R)-Mevalonate + CoA + 2 NADP+ <=> (S)-3-Hydroxy-3-methylglutaryl-CoA + 2 NADPH + 2 H+ (R02082, EC 1.1.1.34). Catalysed by hydroxymethylglutaryl-CoA reductase (NADPH): 113279850, 113283586, 113289689, 113296423, 113299434, 113305346, 113325202, 113326281, 113343154, 113356776.
(4) (R)-Mevalonate <=> (R)-5-Phosphomevalonate. ATP + (R)-Mevalonate <=> ADP + (R)-5-Phosphomevalonate (R02245, EC 2.7.1.36). Catalysed by mevalonate kinase: 113299757, 113303572.
(5) (R)-5-Phosphomevalonate <=> (R)-5-Diphosphomevalonate. ATP + (R)-5-Phosphomevalonate <=> ADP + (R)-5-Diphosphomevalonate (R03245, EC 2.7.4.2). Catalysed by phosphomevalonate kinase: 113283244, 113356298.
(6) (R)-5-Diphosphomevalonate <=> Isopentenyl diphosphate. ATP + (R)-5-Diphosphomevalonate <=> ADP + Orthophosphate + Isopentenyl diphosphate + CO2 (R01121, EC 4.1.1.33). Catalysed by diphosphomevalonate decarboxylase: 113311043, 113323021.
(7) Isopentenyl diphosphate <=> Dimethylallyl diphosphate. Reaction R01123 (113283948, 113315229, 113334747, 113358214), as in step 8 of reaction sequence 13.

Reaction sequence 22:
(1) (S)-Reticuline <=> (S)-Scoulerine. Reaction R03831 (113303821, 113317935), as in step 1 of reaction sequence 7.
(2) (S)-Scoulerine <=> (S)-Cheilanthifoline. (S)-Scoulerine + [Reduced NADPH---hemoprotein reductase] + Oxygen <=> (S)-Cheilanthifoline + [Oxidized NADPH---hemoprotein reductase] + 2 H2O (R03834, EC 1.14.19.65). Catalysed by (S)-cheilanthifoline synthase: 113347886, 113349389, 113349486.
(3) (S)-Cheilanthifoline <=> Stylopine. (S)-Cheilanthifoline + [Reduced NADPH---hemoprotein reductase] + Oxygen <=> Stylopine + [Oxidized NADPH---hemoprotein reductase] + 2 H2O (R04690, EC 1.14.19.64). Catalysed by (S)-stylopine/(S)-canadine/(S)-nandinine synthase: 113322097, 113347890.
(4) Stylopine <=> (S)-cis-N-Methylstylopine. Stylopine + S-Adenosyl-L-methionine <=> (S)-cis-N-Methylstylopine + S-Adenosyl-L-homocysteine (R04691, EC 2.1.1.122). Catalysed by (S)-tetrahydroprotoberberine N-methyltransferase: TNMT, 113317972, 113320885, 113323066.

This pathway is Biosynthesis of secondary metabolites - Papaver somniferum (opium poppy).
KEGG pathway psom01110
